Bacteroides coprophilus DSM 18228 (cgj-tang/MAMBO_MCMC_run): Arginine and proline metabolism
Organism: Phocaeicola coprophilus DSM 18228 = JCM 13818
20 reactions and 24 genes.
The model file names no subsystems; reactions are grouped by the subsystem or pathway that their identifiers have in BiGG, VMH, KEGG or MetaCyc, so a group may be only a fragment of its pathway.

1. acetylornithine transaminase, EC 2.6.1.11
   N(2)-acetyl-L-ornithine + 2-Oxoglutarate ⇌ 2-acetamido-5-oxopentanoate + L-glutamate(1-)  (cytosol)
   Genes: 547042.5.peg.2814

2. N-acetyl-g-glutamyl-phosphate reductase, EC 1.2.1.38
   2-acetamido-5-oxopentanoate + NADP+ + phosphate ⇌ N-acetyl-L-gamma-glutamyl phosphate(3-) + H+ + NADPH  (cytosol)
   Genes: 547042.5.peg.2813

3. N-acetylglutamate synthase, EC 2.3.1.1
   Acetyl-CoA + L-glutamate(1-) → N-acetyl-L-glutamate(2-) + CoA + H+  (cytosol)
   Genes: 547042.5.peg.2811

4. acetylglutamate kinase, EC 2.7.2.8
   N-acetyl-L-glutamate(2-) + ATP → N-acetyl-L-gamma-glutamyl phosphate(3-) + ADP  (cytosol)
   Genes: 547042.5.peg.2143

5. glutamate 5-kinase, EC 2.7.2.11
   ATP + L-glutamate(1-) → ADP + L-Glutamate 5-phosphate  (cytosol)
   Genes: 547042.5.peg.3038

6. Glutamate-5-semialdehyde dehydrogenase, reversible, EC 1.2.1.41
   L-Glutamate 5-phosphate + H+ + NADPH ⇌ L-Glutamate 5-semialdehyde + NADP+ + phosphate  (cytosol)
   Genes: 547042.5.peg.3039

7. L-glutamate 5-semialdehyde dehydratase (spontaneous), EC 2.4.1.38
   L-Glutamate 5-semialdehyde → 1-Pyrroline-5-carboxylate + H2O + H+  (cytosol)

8. L-ProlineNADP+ 5-oxidoreductase, EC 1.5.1.2
   NADP+ + L-proline ⇌ 1-Pyrroline-5-carboxylate + 2 H+ + NADPH  (cytosol)
   Genes: 547042.5.peg.2815

9. argininosuccinate lyase, EC 4.3.2.1
   N(omega)-(L-Arginino)succinate ⇌ L-argininium(1+) + Fumarate  (cytosol)
   Genes: 547042.5.peg.2064 or 547042.5.peg.2185

10. arginine decarboxylase, EC 4.1.1.19
   L-argininium(1+) + H+ → agmatinium(2+) + CO2  (cytosol)
   Genes: 0000000.0.peg.2144

11. Agmantine deiminase, EC 3.5.3.12
   agmatinium(2+) + H2O → N-Carbamoylputrescine + Ammonium  (cytosol)
   Genes: 0000000.0.peg.587

12. N-Carbamoylputrescine amidase, EC 3.5.1.53
   H2O + 2 H+ + N-Carbamoylputrescine → CO2 + Ammonium + Putrescine  (cytosol)
   Genes: 0000000.0.peg.586

13. carbamoyl-phosphate synthase (glutamine-hydrolysing), EC 6.3.5.5
   2 ATP + L-glutamine + H2O + Bicarbonate → 2 ADP + Carbamoyl phosphate + L-glutamate(1-) + 2 H+ + phosphate  (cytosol)
   Genes: 547042.5.peg.2318 or (547042.5.peg.2586 and 547042.5.peg.2587)

14. N-acetylornithine carbamoyltransferase, EC 2.1.3.9
   N(2)-acetyl-L-ornithine + Carbamoyl phosphate → N-Acetyl-L-citrulline + phosphate  (cytosol)
   Genes: 547042.5.peg.1121

15. ornithine carbamoyltransferase, EC 2.1.3.3
   Carbamoyl phosphate + Ornithine ⇌ L-citrulline + H+ + phosphate  (cytosol)
   Genes: 0000000.0.peg.1121

16. L-erythro-4-Hydroxyglutamate:2-oxoglutarate aminotransferase, EC 2.6.1.1
   2-Oxoglutarate + erythro-4-hydroxy-L-glutamate(1-) → 4-hydroxy-2-oxoglutarate(2-) + L-glutamate(1-)  (cytosol)
   Genes: 0000000.0.peg.1003 or (0000000.0.peg.2628 and 0000000.0.peg.745) or 0000000.0.peg.2953

17. methylthioadenosine nucleosidase, EC 3.2.2.16
   5-Methylthioadenosine + H2O → 5-Methylthio-D-ribose + Adenine  (cytosol)
   Genes: 0000000.0.peg.1746

18. L-ProlineNAD+ 5-oxidoreductase, EC 1.5.1.2
   NAD+ + L-proline → 1-Pyrroline-5-carboxylate + 2 H+ + NADH  (cytosol)
   Genes: 0000000.0.peg.2815

19. Spermidine acetyltransferase, EC 2.3.1.57
   Acetyl-CoA + Spermidine → N(1)-acetylspermidinium(2+) + CoA + H+  (cytosol)
   Genes: 0000000.0.peg.1095

20. Spermidine acetyltransferase (N8), EC 2.3.1.57
   Acetyl-CoA + Spermidine → CoA + H+ + N(8)-acetylspermidinium(2+)  (cytosol)
   Genes: 0000000.0.peg.1095